AGORA2 Escherichia coli p0305293 4: CoA synthesis
Organism: Escherichia coli p0305293 4
12 reactions and 10 genes.

1. 3-methyl-2-oxobutanoate hydroxymethyltransferase (MOHMT), EC 2.1.2.11
   3-methyl-2-oxobutanoate + H2O + 5,10-Methylenetetrahydrofolate → 2-Dehydropantoate + 5,6,7,8-Tetrahydrofolate  (cytosol)
   Genes: 1116092.3.524.peg
   MetaNetX MNXR3626

2. 2-dehydropantoate 2-reductase (DPR), EC 1.1.1.169
   2-Dehydropantoate + H+ + NADPH → NADP+ + (R)-Pantoate  (cytosol)
   Genes: 1116092.3.807.peg

3. pantothenate synthase (PANTS), EC 6.3.2.1
   beta-alanine + ATP + (R)-Pantoate → AMP + H+ + (R)-Pantothenate + Diphosphate  (cytosol)
   Genes: 1116092.3.523.peg
   MetaNetX MNXR4088

4. Pantothenate Kinase (PNTK), EC 2.7.1.33
   ATP + (R)-Pantothenate → D-4-Phosphopantothenate + ADP + H+  (cytosol)
   Genes: 1116092.3.4601_7.peg
   Rhea 16376; KEGG R03018; MetaNetX MNXR103050

5. Phosphopantothenate-Cysteine Ligase (PPNCL3), EC 6.3.2.-, 6.3.2.5
   D-4-Phosphopantothenate + ATP + L-cysteine → N-((R)-4-Phosphopantothenoyl)-L-cysteine + AMP + H+ + Diphosphate  (cytosol)
   Genes: ECP03052934_RS21740
   Rhea 25159; KEGG R04230; MetaNetX MNXR103120

6. Phosphopantothenoylcysteine Decarboxylase (PPCDC), EC 4.1.1.36
   N-((R)-4-Phosphopantothenoyl)-L-cysteine + H+ → CO2 + Pantetheine 4-phosphate  (cytosol)
   Genes: 1116092.3.4247.peg
   Rhea 16796; KEGG R03269; MetaNetX MNXR103098

7. Phosphopantetheine Adenylyltransferase (Ec 2.7.7.3) (PTPAT)
   ATP + H+ + Pantetheine 4-phosphate → Dephospho-CoA + Diphosphate  (cytosol)
   Genes: 1116092.3.4242_15.peg
   MetaNetX MNXR4514

8. Dephospho Coenzyme A Kinase (DPCOAK), EC 2.7.1.24
   ATP + Dephospho-CoA → ADP + CoA + H+  (cytosol)
   Genes: 1116092.3.493_12.peg
   Rhea 18248; KEGG R00130; MetaNetX MNXR97762

9. ATP:Pantothenate 4-Phosphotransferase (r0578), EC 2.7.1.33
   ATP + pantetheine ⇌ ADP + H+ + Pantetheine 4-phosphate  (cytosol)
   Genes: 1116092.3.4601_7.peg
   MetaNetX MNXR5843

10. (R)-4-Phosphopantothenate:L-Cysteine Ligase Ec:6.3.2.5 (r0671)
   D-4-Phosphopantothenate + CTP + L-cysteine → N-((R)-4-Phosphopantothenoyl)-L-cysteine + CMP + H+ + Diphosphate  (cytosol)
   Genes: 1116092.3.4247.peg
   MetaNetX MNXR4400

11. acyl-carrier protein synthase (ACPS1), EC 2.7.8.7
   apoprotein + CoA → acyl carrier protein + H+ + adenosine 3,5-bismonophosphate(4-)  (cytosol)
   Genes: ECP03052934_RS15895
   MetaNetX MNXR81542

12. [acyl-carrier-protein] phosphodiesterase (ACPpds), EC 3.1.4.14
   acyl carrier protein + H2O → apoprotein + H+ + Pantetheine 4-phosphate  (cytosol)
   Genes: ECP03052934_RS04075
   MetaNetX MNXR81549